One subsystem of Bradyrhizobium japonicum USDA 110 (ModelSEED/ProjectNotebooks), a genome-scale metabolic model of Bradyrhizobium diazoefficiens USDA 110: 22 reactions and 46 genes.
The model file names no subsystems; reactions are grouped by the subsystem or pathway that their identifiers have in BiGG, VMH, KEGG or MetaCyc, so a group may be only a fragment of its pathway.

- L-Valine + 2-Oxoglutarate <-> 3-Methyl-2-oxobutanoate + L-Glutamate in the cytosol. L-Valine:2-oxoglutarate aminotransferase (EC 2.6.1.42, 2.6.1.6), encoded by peg_7459 or peg_6278 or peg_229.
- L-Leucine + 2-Oxoglutarate <-> L-Glutamate + 4MOP in the cytosol. L-Leucine:2-oxoglutarate aminotransferase (EC 2.6.1.42, 2.6.1.6, 2.6.1.67), encoded by peg_7459 or peg_6278 or peg_229.
- 2-Oxoglutarate + L-Isoleucine <-> 3MOP + L-Glutamate in the cytosol. L-Isoleucine:2-oxoglutarate aminotransferase (EC 2.6.1.42), encoded by peg_7459 or peg_6278 or peg_229.
- H+ + 3MOP + TPP -> CO2 + 2-Methyl-1-hydroxybutyl-TPP in the cytosol. rxn07434 (EC 1.2.4.4), encoded by peg_4782 or peg_6332 or peg_4783 or peg_6331.
- 2-Methyl-1-hydroxybutyl-TPP + Lipoamide <-> TPP + S-(2-Methylbutanoyl)-dihydrolipoamide-E in the cytosol. rxn07435 (EC 1.2.4.4), encoded by peg_4782 or peg_6332 or peg_4783 or peg_6331.
- Lipoamide + 3-Methyl-1-hydroxybutyl-TPP <-> S-(3-Methylbutanoyl)-dihydrolipoamide-E + TPP in the cytosol. rxn07433 (EC 1.2.4.4), encoded by peg_4782 or peg_6332 or peg_4783 or peg_6331.
- H+ + 4MOP + TPP -> CO2 + 3-Methyl-1-hydroxybutyl-TPP in the cytosol. rxn07432 (EC 1.2.4.4), encoded by peg_4782 or peg_6332 or peg_4783 or peg_6331.
- 2-Methyl-1-hydroxypropyl-TPP + Lipoamide <-> S-(2-Methylpropionyl)-dihydrolipoamide + TPP in the cytosol. rxn07431 (EC 1.2.4.4), encoded by peg_4782 or peg_6332 or peg_4783 or peg_6331.
- H+ + 3-Methyl-2-oxobutanoate + TPP -> CO2 + 2-Methyl-1-hydroxypropyl-TPP in the cytosol. rxn07430 (EC 1.2.4.4), encoded by peg_4782 or peg_6332 or peg_4783 or peg_6331.
- Dihydrolipoamide + Isobutyryl-CoA <-> S-(2-Methylpropionyl)-dihydrolipoamide + CoA in the cytosol. 2-methylpropanoyl-CoA:enzyme N6-(dihydrolipoyl)lysine (EC 2.3.1.168), encoded by peg_6333 or peg_4779.
- Dihydrolipoamide + Isovaleryl-CoA <-> S-(3-Methylbutanoyl)-dihydrolipoamide-E + CoA in the cytosol. 3-methylbutanoyl-CoA:enzyme N6-(dihydrolipoyl)lysine (EC 2.3.1.168), encoded by peg_6333 or peg_4779.
- Dihydrolipoamide + 2-Methylbutyryl-CoA <-> CoA + S-(2-Methylbutanoyl)-dihydrolipoamide-E in the cytosol. (S)-2-methylbutanoyl-CoA:enzyme N6-(dihydrolipoyl)lysine (EC 2.3.1.168), encoded by peg_6333 or peg_4779.
- NAD + 2-methyl-3-hydroxy-butyryl-CoA <-> H+ + NADH + 2-Methylacetoacetyl-CoA in the cytosol. (2S,3S)-3-hydroxy-2-methylbutanoyl-CoA:NAD+ oxidoreductase (EC 1.1.1.178, 1.1.1.35), encoded by peg_7821.
- Propionyl-CoA + Acetyl-CoA <-> CoA + 2-Methylacetoacetyl-CoA in the cytosol. Propanoyl-CoA:acetyl-CoA C-acyltransferase (EC 2.3.1.16, 2.3.1.9), encoded by peg_7400 or peg_2427 or peg_1159 or peg_6176 or peg_7819 or peg_7806 or peg_226.
- 2-methyl-3-hydroxy-butyryl-CoA <-> H2O + Tiglyl-CoA in the cytosol. (2S,3S)-3-Hydroxy-2-methylbutanoyl-CoA hydro-liase (EC 4.2.1.17), encoded by peg_143 or peg_7955 or peg_7901 or peg_2230 or peg_4369 or peg_552 or peg_7821 or peg_7844 or peg_2830 or peg_6036 or peg_6043 or peg_1160 or peg_6081 or peg_2943 or peg_2655 or peg_2952 or peg_2946 or peg_2428.
- 3-Oxo-2-methylpropanoate + L-Alanine <-> L-3-Amino-isobutyrate + Pyruvate in the cytosol. L-Alanine:3-oxopropanoate aminotransferase (EC 2.6.1.18), encoded by peg_2221.
- H2O + Methacrylyl-CoA <-> (S)-3-Hydroxyisobutyryl-CoA in the cytosol. (S)-3-Hydroxyisobutyryl-CoA hydro-lyase (EC 4.2.1.17), encoded by peg_143 or peg_3036 or peg_7955 or peg_3950 or peg_7901 or peg_2230 or peg_4369 or peg_552 or peg_7821 or peg_7844 or peg_2830 or peg_6036 or peg_6043 or peg_6081 or peg_2943 or peg_2655 or peg_2952 or peg_5604 or peg_2946 or peg_2428.
- (S)-3-Hydroxyisobutyryl-CoA + H2O -> H+ + 3-Hydroxyisobutyrate + CoA in the cytosol. (S)-3-Hydroxyisobutyryl-CoA hydrolase (EC 3.1.2.4), encoded by peg_3956.
- (R)-2-Methyl-3-oxopropanoyl-CoA_C25H36N7O19P3S <-> Succinyl-CoA in the cytosol. (R)-2-Methyl-3-oxopropanoyl-CoA CoA-carbonylmutase (EC 5.4.99.2), encoded by peg_3054 and peg_3056.
- Isovaleryl-CoA + FAD <-> FADH2 + Dimethylacryloyl-CoA in the cytosol. 3-Methylbutanoyl-CoA:(acceptor) 2,3-oxidoreductase (EC 1.3.8.4, 1.3.99.10, 1.3.99.3), encoded by peg_4419 or peg_6363.
- H2CO3 + ATP + Dimethylacryloyl-CoA <-> H+ + ADP + 3-Methylglutaconyl-CoA + Phosphate in the cytosol. 3-Methylcrotonoyl-CoA:carbon-dioxide ligase (ADP-forming) (EC 6.4.1.4), encoded by peg_4420 and peg_4421.
- HMG-CoA <-> H2O + 3-Methylglutaconyl-CoA in the cytosol. (S)-3-Hydroxy-3-methylglutaryl-CoA hydro-lyase (EC 4.2.1.18), encoded by peg_6365.

Genes: peg_7459, peg_6278, peg_229, peg_7821, peg_143, peg_7955, peg_7901, peg_2230, peg_4369, peg_552, peg_7844, peg_2830, peg_6036, peg_6043, peg_1160, peg_6081, peg_2943, peg_2655, peg_2952, peg_2946, peg_2428, peg_2221, peg_3036, peg_3950, peg_5604, peg_3956, peg_6333, peg_4779, peg_3054, peg_3056, peg_4782, peg_6332, peg_4783, peg_6331, peg_7400, peg_2427, peg_1159, peg_6176, peg_7819, peg_7806, peg_226, peg_4419, peg_6363, peg_6365, peg_4420, peg_4421

Subsystem: Valine, leucine and isoleucine degradation